A KEGG organism pathway
Organism: Sphaerochaeta globosa (Prokaryotes > Bacteria > Spirochaetota > Sphaerochaeta)
Genes are placed on KEGG's reference pathway by orthology. The organism may not use every step.

## Reaction sequence 1
(1) Acetyl-[acyl-carrier protein] + Malonyl-[acyl-carrier protein] => Acetoacetyl-[acp]. Acetyl-[acyl-carrier protein] + Malonyl-[acyl-carrier protein] <=> Acetoacetyl-[acp] + CO2 + Acyl-carrier protein (R04355, EC 2.3.1.179). Catalysed by 3-oxoacyl-[acyl-carrier-protein] synthase II: SpiBuddy_0469.
(2) Acetoacetyl-[acp] => (3R)-3-Hydroxybutanoyl-[acyl-carrier protein]. (3R)-3-Hydroxybutanoyl-[acyl-carrier protein] + NADP+ <=> Acetoacetyl-[acp] + NADPH + H+ (R04533, EC 1.1.1.100). Catalysed by 3-oxoacyl-[acyl-carrier protein] reductase: SpiBuddy_0470, SpiBuddy_1655.
(3) (3R)-3-Hydroxybutanoyl-[acyl-carrier protein] => But-2-enoyl-[acyl-carrier protein]. (3R)-3-Hydroxybutanoyl-[acyl-carrier protein] <=> But-2-enoyl-[acyl-carrier protein] + H2O (R04428, EC 4.2.1.59). Catalysed by 3-hydroxyacyl-[acyl-carrier-protein] dehydratase: SpiBuddy_0468.
(4) But-2-enoyl-[acyl-carrier protein] => Butyryl-[acp]. Butyryl-[acp] + NAD+ <=> But-2-enoyl-[acyl-carrier protein] + NADH + H+ (R04429, EC 1.3.1.9). Catalysed by enoyl-[acyl-carrier protein] reductase / trans-2-enoyl-CoA reductase (NAD+): SpiBuddy_0467.
(5) Butyryl-[acp] + Malonyl-[acyl-carrier protein] => 3-Oxohexanoyl-[acp]. Butyryl-[acp] + Malonyl-[acyl-carrier protein] <=> 3-Oxohexanoyl-[acp] + CO2 + Acyl-carrier protein (R04952, EC 2.3.1.179). Catalysed by 3-oxoacyl-[acyl-carrier-protein] synthase II: SpiBuddy_0469.
(6) 3-Oxohexanoyl-[acp] => (3R)-3-Hydroxyhexanoyl-[acyl-carrier protein]. (3R)-3-Hydroxyhexanoyl-[acyl-carrier protein] + NADP+ <=> 3-Oxohexanoyl-[acp] + NADPH + H+ (R04953, EC 1.1.1.100). Catalysed by 3-oxoacyl-[acyl-carrier protein] reductase: SpiBuddy_0470, SpiBuddy_1655.
(7) (3R)-3-Hydroxyhexanoyl-[acyl-carrier protein] => trans-Hex-2-enoyl-[acp]. (3R)-3-Hydroxyhexanoyl-[acyl-carrier protein] <=> trans-Hex-2-enoyl-[acp] + H2O (R04954, EC 4.2.1.59). Catalysed by 3-hydroxyacyl-[acyl-carrier-protein] dehydratase: SpiBuddy_0468.
(8) trans-Hex-2-enoyl-[acp] => Hexanoyl-[acp]. Hexanoyl-[acp] + NAD+ <=> trans-Hex-2-enoyl-[acp] + NADH + H+ (R04955, EC 1.3.1.9). Catalysed by enoyl-[acyl-carrier protein] reductase / trans-2-enoyl-CoA reductase (NAD+): SpiBuddy_0467.
(9) Hexanoyl-[acp] + Malonyl-[acyl-carrier protein] => 3-Oxooctanoyl-[acp]. Hexanoyl-[acp] + Malonyl-[acyl-carrier protein] <=> 3-Oxooctanoyl-[acp] + CO2 + Acyl-carrier protein (R04957, EC 2.3.1.179). Catalysed by 3-oxoacyl-[acyl-carrier-protein] synthase II: SpiBuddy_0469.
(10) 3-Oxooctanoyl-[acp] => (3R)-3-Hydroxyoctanoyl-[acyl-carrier protein]. (3R)-3-Hydroxyoctanoyl-[acyl-carrier protein] + NADP+ <=> 3-Oxooctanoyl-[acp] + NADPH + H+ (R04536, EC 1.1.1.100). Catalysed by 3-oxoacyl-[acyl-carrier protein] reductase: SpiBuddy_0470, SpiBuddy_1655.
(11) (3R)-3-Hydroxyoctanoyl-[acyl-carrier protein] => trans-Oct-2-enoyl-[acp]. (3R)-3-Hydroxyoctanoyl-[acyl-carrier protein] <=> trans-Oct-2-enoyl-[acp] + H2O (R04537, EC 4.2.1.59). Catalysed by 3-hydroxyacyl-[acyl-carrier-protein] dehydratase: SpiBuddy_0468.
(12) trans-Oct-2-enoyl-[acp] => Octanoyl-[acp]. Octanoyl-[acp] + NAD+ <=> trans-Oct-2-enoyl-[acp] + NADH + H+ (R04958, EC 1.3.1.9). Catalysed by enoyl-[acyl-carrier protein] reductase / trans-2-enoyl-CoA reductase (NAD+): SpiBuddy_0467.
(13) Octanoyl-[acp] + Malonyl-[acyl-carrier protein] => 3-Oxodecanoyl-[acp]. Octanoyl-[acp] + Malonyl-[acyl-carrier protein] <=> 3-Oxodecanoyl-[acp] + CO2 + Acyl-carrier protein (R04960, EC 2.3.1.179). Catalysed by 3-oxoacyl-[acyl-carrier-protein] synthase II: SpiBuddy_0469.
(14) 3-Oxodecanoyl-[acp] => (3R)-3-Hydroxydecanoyl-[acyl-carrier protein]. (3R)-3-Hydroxydecanoyl-[acyl-carrier protein] + NADP+ <=> 3-Oxodecanoyl-[acp] + NADPH (R04534, EC 1.1.1.100). Catalysed by 3-oxoacyl-[acyl-carrier protein] reductase: SpiBuddy_0470, SpiBuddy_1655.
(15) (3R)-3-Hydroxydecanoyl-[acyl-carrier protein] => trans-Dec-2-enoyl-[acp]. (3R)-3-Hydroxydecanoyl-[acyl-carrier protein] <=> trans-Dec-2-enoyl-[acp] + H2O (R04535, EC 4.2.1.59). Catalysed by 3-hydroxyacyl-[acyl-carrier-protein] dehydratase: SpiBuddy_0468.
(16) trans-Dec-2-enoyl-[acp] => Decanoyl-[acp]. Decanoyl-[acp] + NAD+ <=> trans-Dec-2-enoyl-[acp] + NADH + H+ (R04961, EC 1.3.1.9). Catalysed by enoyl-[acyl-carrier protein] reductase / trans-2-enoyl-CoA reductase (NAD+): SpiBuddy_0467.
(17) Decanoyl-[acp] + Malonyl-[acyl-carrier protein] => 3-Oxododecanoyl-[acp]. Decanoyl-[acp] + Malonyl-[acyl-carrier protein] <=> 3-Oxododecanoyl-[acp] + CO2 + Acyl-carrier protein (R04963, EC 2.3.1.179). Catalysed by 3-oxoacyl-[acyl-carrier-protein] synthase II: SpiBuddy_0469.
(18) 3-Oxododecanoyl-[acp] => (3R)-3-Hydroxydodecanoyl-[acyl-carrier protein]. (3R)-3-Hydroxydodecanoyl-[acyl-carrier protein] + NADP+ <=> 3-Oxododecanoyl-[acp] + NADPH + H+ (R04964, EC 1.1.1.100). Catalysed by 3-oxoacyl-[acyl-carrier protein] reductase: SpiBuddy_0470, SpiBuddy_1655.
(19) (3R)-3-Hydroxydodecanoyl-[acyl-carrier protein] => trans-Dodec-2-enoyl-[acp]. (3R)-3-Hydroxydodecanoyl-[acyl-carrier protein] <=> trans-Dodec-2-enoyl-[acp] + H2O (R04965, EC 4.2.1.59). Catalysed by 3-hydroxyacyl-[acyl-carrier-protein] dehydratase: SpiBuddy_0468.
(20) trans-Dodec-2-enoyl-[acp] => Dodecanoyl-[acyl-carrier protein]. Dodecanoyl-[acyl-carrier protein] + NAD+ <=> trans-Dodec-2-enoyl-[acp] + NADH + H+ (R04724, EC 1.3.1.9). Catalysed by enoyl-[acyl-carrier protein] reductase / trans-2-enoyl-CoA reductase (NAD+): SpiBuddy_0467.
(21) Dodecanoyl-[acyl-carrier protein] + Malonyl-[acyl-carrier protein] => 3-Oxotetradecanoyl-[acp]. Dodecanoyl-[acyl-carrier protein] + Malonyl-[acyl-carrier protein] <=> 3-Oxotetradecanoyl-[acp] + CO2 + Acyl-carrier protein (R04726, EC 2.3.1.179). Catalysed by 3-oxoacyl-[acyl-carrier-protein] synthase II: SpiBuddy_0469.
(22) 3-Oxotetradecanoyl-[acp] => (3R)-3-Hydroxytetradecanoyl-[acyl-carrier protein]. (3R)-3-Hydroxytetradecanoyl-[acyl-carrier protein] + NADP+ <=> 3-Oxotetradecanoyl-[acp] + NADPH + H+ (R04566, EC 1.1.1.100). Catalysed by 3-oxoacyl-[acyl-carrier protein] reductase: SpiBuddy_0470, SpiBuddy_1655.
(23) (3R)-3-Hydroxytetradecanoyl-[acyl-carrier protein] => trans-Tetradec-2-enoyl-[acp]. (3R)-3-Hydroxytetradecanoyl-[acyl-carrier protein] <=> trans-Tetradec-2-enoyl-[acp] + H2O (R04568, EC 4.2.1.59). Catalysed by 3-hydroxyacyl-[acyl-carrier-protein] dehydratase: SpiBuddy_0468.
(24) trans-Tetradec-2-enoyl-[acp] => Tetradecanoyl-[acp]. Tetradecanoyl-[acp] + NAD+ <=> trans-Tetradec-2-enoyl-[acp] + NADH + H+ (R04966, EC 1.3.1.9). Catalysed by enoyl-[acyl-carrier protein] reductase / trans-2-enoyl-CoA reductase (NAD+): SpiBuddy_0467.
(25) Tetradecanoyl-[acp] + Malonyl-[acyl-carrier protein] => 3-Oxohexadecanoyl-[acp]. Tetradecanoyl-[acp] + Malonyl-[acyl-carrier protein] <=> 3-Oxohexadecanoyl-[acp] + CO2 + Acyl-carrier protein (R04968, EC 2.3.1.179). Catalysed by 3-oxoacyl-[acyl-carrier-protein] synthase II: SpiBuddy_0469.
(26) 3-Oxohexadecanoyl-[acp] => (3R)-3-Hydroxypalmitoyl-[acyl-carrier protein]. (3R)-3-Hydroxypalmitoyl-[acyl-carrier protein] + NADP+ <=> 3-Oxohexadecanoyl-[acp] + NADPH + H+ (R04543, EC 1.1.1.100). Catalysed by 3-oxoacyl-[acyl-carrier protein] reductase: SpiBuddy_0470, SpiBuddy_1655.
(27) (3R)-3-Hydroxypalmitoyl-[acyl-carrier protein] => trans-Hexadec-2-enoyl-[acp]. (3R)-3-Hydroxypalmitoyl-[acyl-carrier protein] <=> trans-Hexadec-2-enoyl-[acp] + H2O (R04544, EC 4.2.1.59). Catalysed by 3-hydroxyacyl-[acyl-carrier-protein] dehydratase: SpiBuddy_0468.
(28) trans-Hexadec-2-enoyl-[acp] => Hexadecanoyl-[acp]. Hexadecanoyl-[acp] + NAD+ <=> trans-Hexadec-2-enoyl-[acp] + NADH + H+ (R04969, EC 1.3.1.9). Catalysed by enoyl-[acyl-carrier protein] reductase / trans-2-enoyl-CoA reductase (NAD+): SpiBuddy_0467.

## Reaction sequence 2 (genes listed for only part of it)
(1) Acetyl-CoA => Malonyl-CoA. ATP + Acetyl-CoA + HCO3- <=> ADP + Orthophosphate + Malonyl-CoA (R00742, EC 6.4.1.2). Catalysed by acetyl-CoA carboxylase, biotin carboxylase subunit: SpiBuddy_0474; acetyl-CoA carboxylase carboxyl transferase subunit alpha: SpiBuddy_0476; acetyl-CoA carboxylase carboxyl transferase subunit beta: SpiBuddy_0475; acetyl-CoA carboxylase biotin carboxyl carrier protein: SpiBuddy_0473.
(2) Malonyl-CoA => Malonyl-[acyl-carrier protein]. Malonyl-CoA + Acyl-carrier protein <=> CoA + Malonyl-[acyl-carrier protein] (R01626, EC 2.3.1.39). Catalysed by [acyl-carrier-protein] S-malonyltransferase: SpiBuddy_0471.
(3) From the substrate of step 1: Acetyl-CoA => Acetyl-[acyl-carrier protein]. Reaction R01624. No gene is listed for this step.
(4) Acetyl-[acyl-carrier protein] + Malonyl-[acyl-carrier protein] => Acetoacetyl-[acp]. Reaction R04355 (SpiBuddy_0469), as in step 1 of reaction sequence 1.
  Alternative to steps 3-4: Acetyl-CoA + Malonyl-[acyl-carrier protein] => Acetoacetyl-[acp]. Acetyl-CoA + Malonyl-[acyl-carrier protein] <=> Acetoacetyl-[acp] + CoA + CO2 (R10707, EC 2.3.1.180). Catalysed by 3-oxoacyl-[acyl-carrier-protein] synthase III: SpiBuddy_0472.

## Further reactions
  3-Oxohexanoyl-CoA <=> Butanoyl-CoA + Acetyl-CoA. Acetyl-CoA + Butanoyl-CoA <=> CoA + 3-Oxohexanoyl-CoA (R01177, EC 2.3.1.9). Catalysed by acetyl-CoA C-acetyltransferase: SpiBuddy_2603.
  Acetoacetyl-CoA <=> Acetyl-CoA. 2 Acetyl-CoA <=> CoA + Acetoacetyl-CoA (R00238, EC 2.3.1.9). Catalysed by acetyl-CoA C-acetyltransferase: SpiBuddy_2603.
  Hexadecanoic acid => Palmitoyl-CoA. ATP + Hexadecanoic acid + CoA <=> AMP + Palmitoyl-CoA + Diphosphate (R01280, EC 6.2.1.3). Catalysed by long-chain-fatty-acid---CoA ligase: SpiBuddy_0867, SpiBuddy_1753, SpiBuddy_1756, SpiBuddy_1775, SpiBuddy_1942.
  Hexadecanoyl-[acp] => 3-Oxostearoyl-[acp]. Hexadecanoyl-[acp] + Malonyl-[acyl-carrier protein] <=> 3-Oxostearoyl-[acp] + Acyl-carrier protein + CO2 (R07762, EC 2.3.1.179). Catalysed by 3-oxoacyl-[acyl-carrier-protein] synthase II: SpiBuddy_0469.
  3-Oxostearoyl-[acp] => (3R)-3-Hydroxyoctadecanoyl-[acyl-carrier protein]. 3-Oxostearoyl-[acp] + NADPH + H+ <=> (3R)-3-Hydroxyoctadecanoyl-[acyl-carrier protein] + NADP+ (R07763, EC 1.1.1.100). Catalysed by 3-oxoacyl-[acyl-carrier protein] reductase: SpiBuddy_0470, SpiBuddy_1655.
  (3R)-3-Hydroxyoctadecanoyl-[acyl-carrier protein] => (2E)-Octadecenoyl-[acp]. (3R)-3-Hydroxyoctadecanoyl-[acyl-carrier protein] <=> (2E)-Octadecenoyl-[acp] + H2O (R07764, EC 2.3.1.-, 4.2.1.-). Catalysed by 3-hydroxyacyl-[acyl-carrier-protein] dehydratase: SpiBuddy_0468.

The pathway described above: Fatty acid metabolism - Sphaerochaeta globosa
KEGG pathway sbu01212
Class: Pathway map

## Modules complete in this genome
  beta-Oxidation, acyl-CoA synthesis (M00086)
  Fatty acid biosynthesis, initiation (M00082)
  Fatty acid biosynthesis, elongation (M00083)

## Related pathways
  Citrate cycle (TCA cycle)
